Lipopolysaccharide biosynthesis in Acetobacter pasteurianus IFO 3283-01
Subsystem of KBase model GCF_000010825.1, a genome-scale metabolic model of Acetobacter pasteurianus IFO 3283-01. It holds 18 reactions and 10 genes.
The model file names no subsystems; reactions are grouped by the subsystem or pathway that their identifiers have in BiGG, VMH, KEGG or MetaCyc, so a group may be only a fragment of its pathway.

reaction | equation | compartment | EC | gene rule | PMID
rxn02331_c0: phosphoenolpyruvate:D-arabinose-5-phosphate C-(1-carboxyvinyl)transferase (phosphate-hydrolysing, 2-carboxy-2-oxoethyl-forming) | H2O + Phosphoenolpyruvate + D-Arabinose5-phosphate → Phosphate + 3-Deoxy-D-manno-octulosonate8-phosphate | cytosol | 2.5.1.55, 4.1.2.16 | APA01_RS06205 | -
rxn02404_c0: 3-Deoxy-D-manno-octulosonate-8-phosphate 8-phosphohydrolase | H2O + 3-Deoxy-D-manno-octulosonate8-phosphate → Phosphate + KDO | cytosol | 3.1.3.45 | - | -
rxn02405_c0: CTP:3-deoxy-D-manno-octulosonate cytidylyltransferase | CTP + KDO → PPi + H+ + CMP-KDO | cytosol | 2.7.7.38 | APA01_RS06005 | -
rxn03439_c0: CMP-3-deoxy-D-manno-oct-2-ulosonate:(KDO)-lipid IVA 3-deoxy-D-manno-oct-2-ulosonate transferase | CMP-KDO + KDO-lipid IV(A) ⇌ CMP + H+ + kdo2-lipid iva | cytosol | 2.4.99.13 | APA01_RS05895 | -
rxn06865_c0: Endotoxin Synthesis (lauroyl transferase) | kdo2-lipid iva + Dodecanoyl-ACP → Lauroyl-KDO2-lipid IV(A) + ACP | cytosol | 2.3.1.-, 2.3.1.241 | APA01_RS05905 | -
rxn06848_c0: Endotoxin Synthesis (myristoyl transferase) | Lauroyl-KDO2-lipid IV(A) + Myristoyl-ACP → kdo2-lipid a + ACP | cytosol | 2.3.1.- | - | -
rxn03182_c0: CMP-3-deoxy-D-manno-oct-2-ulosonate:lipid IVA 3-deoxy-D-manno-oct-2-ulosonate transferase | CMP-KDO + Lipid IV(A) ⇌ CMP + H+ + KDO-lipid IV(A) | cytosol | 2.4.99.12 | APA01_RS05895 | -
rxn06729_c0: (R)-3-Hydroxytetradecanoly-[acyl-carrier-protein]:UDP-N-acetyl-glucosamine 3-O-(3-hydroxytetradecanoyl)transferase | UDP-N-acetylglucosamine + H+ + HMA → UDP-3-O-(beta-hydroxymyristoyl)-N-acetylglucosamine + ACP | cytosol | 2.3.1.129 | APA01_RS03340 | -
rxn03146_c0: UDP-3-O-[(3R)-3-hydroxymyristoyl]-N-acetylglucosamine amidohydrolase | H2O + UDP-3-O-(beta-hydroxymyristoyl)-N-acetylglucosamine ⇌ Acetate + UDP-3-O-(beta-hydroxymyristoyl)-D-glucosamine | cytosol | 3.5.1.108 | APA01_RS09680 | -
rxn06723_c0: (3R)-3-hydroxymyristoyl-[acyl-carrier protein]:UDP-3-O-[(3R)-3-hydroxymyristoyl]-alpha-D-glucosamine N-acetyltransferase | UDP-3-O-(beta-hydroxymyristoyl)-D-glucosamine + HMA → UDP-2,3-bis(3-hydroxytetradecanoyl)glucosamine + ACP | cytosol | 2.3.1.191 | APA01_RS03330 | -
rxn03159_c0: UDP-2,3-bis(3-hydroxytetradecanoyl)glucosamine:2,3-bis-(3-hydroxytetradecanoyl)-alpha-D-glucosaminyl-1-phosphate 2,3-bis(3-hydroxytetradecanoyl)-glucosaminyltransferase | UDP-2,3-bis(3-hydroxytetradecanoyl)glucosamine + Lipid X ⇌ UDP + Lipid A disaccharide | cytosol | 2.4.1.182 | APA01_RS08805 | -
rxn03181_c0: ATP:2,3,2',3'-tetrakis(3-hydroxytetradecanoyl)-D-glucosaminyl-beta-D-1,6-glucosaminyl-alpha-phosphate 4-O'-phosphotransferase | ATP + Lipid A disaccharide ⇌ ADP + H+ + Lipid IV(A) | cytosol | 2.7.1.130 | APA01_RS05900 | -
rxn03130_c0: UDP-2,3-bis[(3R)-3-hydroxymyristoyl]-alpha-D-glucosamine 2,3-bis[(3R)-3-hydroxymyristoyl]-beta-D-glucosaminyl 1-phosphate phosphohydrolase | H2O + UDP-2,3-bis(3-hydroxytetradecanoyl)glucosamine → 2 H+ + UMP + Lipid X | cytosol | 3.6.1.54 | - | -
rxn03917_c0: D-glycero-beta-D-manno-heptose-7-phosphate aldose-ketose-isomerase | Sedoheptulose7-phosphate → D-Glycero-D-manno-heptose7-phosphate | cytosol | 5.3.1.28 | - | -
rxn03918_c0: ATP:D-glycero-beta-D-manno-heptose 7-phosphate 1-phosphotransferase | ATP + D-Glycero-D-manno-heptose7-phosphate → ADP + H+ + D-Glycero-D-manno-heptose1-7-bisphosphate | cytosol | 2.7.1.167 | - | -
rxn03919_c0: D-glycero-beta-D-manno-heptose 1,7-bisphosphate 7-phosphohydrolase | H2O + D-Glycero-D-manno-heptose1-7-bisphosphate → Phosphate + D-Glycero-D-manno-heptose1-phosphate | cytosol | 3.1.3.82 | - | -
rxn03916_c0: ATP:D-glycero-beta-D-manno-heptose 1-phosphate adenylyltransferase | ATP + D-Glycero-D-manno-heptose1-phosphate → PPi + ADP-D-glycero-D-manno-heptose | cytosol | 2.7.7.70 | - | -
rxn03511_c0: ADP-D-glycero-D-manno-heptose 6-epimerase | ADP-D-glycero-D-manno-heptose ⇌ ADP-L-glycero-D-manno-heptose | cytosol | 5.1.3.20 | APA01_RS11675 | -

Genes: APA01_RS05900, APA01_RS06205, APA01_RS08805, APA01_RS03330, APA01_RS09680, APA01_RS06005, APA01_RS05905, APA01_RS05895, APA01_RS03340, APA01_RS11675